# Biosynthesis of secondary metabolites - Planococcus faecalis (part 2 of 2)
KEGG pathway pfae01110
Organism: Planococcus faecalis (Prokaryotes > Bacteria > Bacilli > Planococcus)
Projected from a reference pathway through KEGG orthologs, so not all of it need apply to this organism.

## Further reactions
  L-Glutamate + L-Cysteine => gamma-L-Glutamyl-L-cysteine. ATP + L-Glutamate + L-Cysteine <=> ADP + Orthophosphate + gamma-L-Glutamyl-L-cysteine (R00894, EC 6.3.2.2). Catalysed by glutamate---cysteine ligase: AJGP001_09560.
  trans,trans-Farnesyl diphosphate <=> di-trans,poly-cis-Undecaprenyl diphosphate. trans,trans-Farnesyl diphosphate + 8 Isopentenyl diphosphate <=> di-trans,poly-cis-Undecaprenyl diphosphate + 8 Diphosphate (R06447, EC 2.5.1.31). Catalysed by undecaprenyl diphosphate synthase: AJGP001_11295.
  trans,trans-Farnesyl diphosphate <=> all-trans-Heptaprenyl diphosphate. trans,trans-Farnesyl diphosphate + 4 Isopentenyl diphosphate <=> all-trans-Heptaprenyl diphosphate + 4 Diphosphate (R09247, EC 2.5.1.30). Catalysed by heptaprenyl diphosphate synthase component 1: AJGP001_10380; heptaprenyl diphosphate synthase component 2: AJGP001_10370.
  Acyl-carrier protein + Malonyl-CoA <=> Malonyl-[acyl-carrier protein]. Malonyl-CoA + Acyl-carrier protein <=> CoA + Malonyl-[acyl-carrier protein] (R01626, EC 2.3.1.39). Catalysed by [acyl-carrier-protein] S-malonyltransferase: AJGP001_11440.
  Acetyl-CoA <=> Malonyl-CoA. ATP + Acetyl-CoA + HCO3- <=> ADP + Orthophosphate + Malonyl-CoA (R00742, EC 6.4.1.2). Catalysed by acetyl-CoA carboxylase, biotin carboxylase subunit: AJGP001_07935, AJGP001_11765; acetyl-CoA carboxylase carboxyl transferase subunit alpha: AJGP001_06730; acetyl-CoA carboxylase carboxyl transferase subunit beta: AJGP001_06725; acetyl-CoA carboxylase biotin carboxyl carrier protein: AJGP001_07930, AJGP001_11760.
  Acetaldehyde <=> Acetate. Acetaldehyde + NAD+ + H2O <=> Acetate + NADH + H+ (R00710, EC 1.2.1.3). Catalysed by aldehyde dehydrogenase (NAD+): AJGP001_04525, AJGP001_12240.
  Acetate <=> Acetyl-CoA. ATP + Acetate + CoA <=> AMP + Diphosphate + Acetyl-CoA (R00235, EC 6.2.1.1). Catalysed by acetyl-CoA synthetase: AJGP001_06545, AJGP001_06610.
  Propanoyl-CoA + Acetyl-CoA <=> 2-Methylacetoacetyl-CoA. Propanoyl-CoA + Acetyl-CoA <=> CoA + 2-Methylacetoacetyl-CoA (R00927, EC 2.3.1.16). Catalysed by acetyl-CoA acyltransferase: AJGP001_02365, AJGP001_05700.
  Acetaldehyde <=> Acetate. Acetaldehyde + NADP+ + H2O <=> Acetate + NADPH + H+ (R00711, EC 1.2.1.-). Catalysed by aldehyde dehydrogenase: AJGP001_15335.
  Malonyl-CoA <=> Dodecanoyl-[acyl-carrier protein]. Malonyl-CoA + Acetyl-CoA <=> Dodecanoyl-[acyl-carrier protein] (R11671). Catalysed by 3-oxoacyl-[acyl-carrier protein] reductase: AJGP001_04520, AJGP001_09815, AJGP001_11140, AJGP001_11435; enoyl-[acyl-carrier protein] reductase I: AJGP001_12310; [acyl-carrier-protein] S-malonyltransferase: AJGP001_11440.
  L-Aspartate <=> Oxaloacetate. L-Aspartate + 2-Oxoglutarate <=> Oxaloacetate + L-Glutamate (R00355, EC 2.6.1.1). Catalysed by aspartate aminotransferase: AJGP001_10235.
  Oxaloacetate <=> Phosphoenolpyruvate. ATP + Oxaloacetate <=> ADP + Phosphoenolpyruvate + CO2 (R00341, EC 4.1.1.49). Catalysed by phosphoenolpyruvate carboxykinase (ATP): AJGP001_06175.
  sn-Glycerol 1-phosphate <=> Heptaprenylglyceryl phosphate. sn-Glycerol 1-phosphate + all-trans-Heptaprenyl diphosphate <=> Heptaprenylglyceryl phosphate + Diphosphate (R12699, EC 2.5.1.-). Catalysed by heptaprenylglyceryl phosphate synthase: AJGP001_04680.
  Heptaprenylglycerol <=> Diacetylheptaprenylglycerol. Heptaprenylglycerol + 2 Acetyl-CoA <=> Diacetylheptaprenylglycerol + 2 CoA (R12701, EC 2.3.1.-). Catalysed by heptaprenylglycerol acetyltransferase: AJGP001_05505.
  Pyruvate <=> Phosphoenolpyruvate. ATP + Pyruvate <=> ADP + Phosphoenolpyruvate (R00200, EC 2.7.1.40). Catalysed by pyruvate kinase: AJGP001_06740.
  Pyruvate <=> Acetyl-CoA. Pyruvate + CoA + NAD+ <=> Acetyl-CoA + CO2 + NADH + H+ (R00209, EC 1.2.1.104). Catalysed by pyruvate dehydrogenase E1 component subunit alpha: AJGP001_11985; pyruvate dehydrogenase E1 component subunit beta: AJGP001_11980; dihydrolipoyl dehydrogenase: AJGP001_08025, AJGP001_11970; pyruvate dehydrogenase E2 component (dihydrolipoyllysine-residue acetyltransferase): AJGP001_11975.
  Sinapyl alcohol <=> Syringyl lignin (R03919, EC 1.11.1.21). Catalysed by catalase-peroxidase: AJGP001_17075.
  L-Tyrosine <=> 3-(4-Hydroxyphenyl)pyruvate. L-Tyrosine + 2-Oxoglutarate <=> 3-(4-Hydroxyphenyl)pyruvate + L-Glutamate (R00734, EC 2.6.1.1, 2.6.1.9). Catalysed by aspartate aminotransferase: AJGP001_10235; histidinol-phosphate aminotransferase: AJGP001_01495.
  Coniferyl alcohol <=> Guaiacyl lignin (R02596, EC 1.11.1.21). Catalysed by catalase-peroxidase: AJGP001_17075.
  4-Coumaryl alcohol <=> p-Hydroxyphenyl lignin (R04007, EC 1.11.1.21). Catalysed by catalase-peroxidase: AJGP001_17075.
  Dimethylallyl diphosphate <=> tRNA containing 6-isopentenyladenosine. Dimethylallyl diphosphate + tRNA adenine <=> Diphosphate + tRNA containing 6-isopentenyladenosine (R01122, EC 2.5.1.75). Catalysed by tRNA dimethylallyltransferase: AJGP001_11080.
  Dimethylallyl diphosphate <=> 1-Hydroxy-2-methyl-2-butenyl 4-diphosphate. Dimethylallyl diphosphate + 2 Oxidized ferredoxin + H2O <=> 1-Hydroxy-2-methyl-2-butenyl 4-diphosphate + 2 Reduced ferredoxin + 2 H+ (R08210, EC 1.17.7.4). Catalysed by 4-hydroxy-3-methylbut-2-en-1-yl diphosphate reductase: AJGP001_07715.
  L-Valine <=> 3-Methyl-2-oxobutanoic acid. L-Valine + H2O + NAD+ <=> 3-Methyl-2-oxobutanoic acid + Ammonia + NADH + H+ (R01434, EC 1.4.1.9). Catalysed by leucine dehydrogenase: AJGP001_08015.
  L-Isoleucine <=> (S)-3-Methyl-2-oxopentanoic acid. L-Isoleucine + NAD+ + H2O <=> (S)-3-Methyl-2-oxopentanoic acid + Ammonia + NADH + H+ (R02196, EC 1.4.1.9). Catalysed by leucine dehydrogenase: AJGP001_08015.
  2-Oxoglutarate <=> Succinyl-CoA. 2-Oxoglutarate + CoA + NAD+ <=> Succinyl-CoA + CO2 + NADH + H+ (R08549, EC 1.2.1.105). Catalysed by 2-oxoglutarate dehydrogenase E1 component: AJGP001_09230; dihydrolipoyl dehydrogenase: AJGP001_08025, AJGP001_11970; 2-oxoglutarate dehydrogenase E2 component (dihydrolipoamide succinyltransferase): AJGP001_09225.
  L-Glutamate <=> 2-Oxoglutarate. 2 L-Glutamate + NADP+ <=> L-Glutamine + 2-Oxoglutarate + NADPH + H+ (R00114, EC 1.4.1.13). Catalysed by glutamate synthase (NADPH) large chain: AJGP001_15490; glutamate synthase (NADPH) small chain: AJGP001_15485.
  L-Glutamate <=> L-Glutamyl 5-phosphate. ATP + L-Glutamate <=> ADP + L-Glutamyl 5-phosphate (R00239, EC 2.7.2.11). Catalysed by glutamate 5-kinase: AJGP001_16890.
  Uroporphyrinogen I <=> Coproporphyrinogen I. Uroporphyrinogen I <=> Coproporphyrinogen I + 4 CO2 (R04972, EC 4.1.1.37). Catalysed by uroporphyrinogen decarboxylase: AJGP001_05375.
  Coproporphyrinogen III <=> Coproporphyrin III. Coproporphyrinogen III + 3 Oxygen <=> Coproporphyrin III + 3 Hydrogen peroxide (R04178, EC 1.3.3.15). Catalysed by protoporphyrinogen/coproporphyrinogen III oxidase: AJGP001_01610, AJGP001_05385.
  Heme <=> Heme O. Heme + H2O + trans,trans-Farnesyl diphosphate <=> Heme O + Diphosphate (R07411, EC 2.5.1.141). Catalysed by heme o synthase: AJGP001_11880.
  Heme <=> 5-Oxo-delta-bilirubin. Heme + 5 Reduced acceptor + 4 Oxygen <=> 5-Oxo-delta-bilirubin + Fe2+ + Formaldehyde + 5 Acceptor + 4 H2O (R10468, EC 1.14.99.48). Catalysed by heme oxygenase (staphylobilin-producing): AJGP001_16750.
  3-Phospho-D-glycerate <=> 3-Phospho-D-glyceroyl phosphate. ATP + 3-Phospho-D-glycerate <=> ADP + 3-Phospho-D-glyceroyl phosphate (R01512, EC 2.7.2.3). Catalysed by phosphoglycerate kinase: AJGP001_05620.
  3-Phospho-D-glycerate <=> 3-Phosphonooxypyruvate. 3-Phospho-D-glycerate + NAD+ <=> 3-Phosphonooxypyruvate + NADH + H+ (R01513, EC 1.1.1.95). Catalysed by D-3-phosphoglycerate dehydrogenase / 2-oxoglutarate reductase: AJGP001_14905.
  L-Serine <=> Pyruvate. L-Serine <=> Pyruvate + Ammonia (R00220, EC 4.3.1.17, 4.3.1.19). Catalysed by L-serine dehydratase: AJGP001_11460, AJGP001_11465; threonine dehydratase: AJGP001_01850, AJGP001_08235.
  L-Serine <=> O-Phospho-L-serine. O-Phospho-L-serine + H2O <=> L-Serine + Orthophosphate (R00582, EC 3.1.3.3). Catalysed by phosphoserine phosphatase: AJGP001_14900.
  L-Cystathionine <=> L-Cysteine. L-Cystathionine + H2O <=> L-Cysteine + Ammonia + 2-Oxobutanoate (R01001, EC 4.4.1.1). Catalysed by cystathionine gamma-lyase / homocysteine desulfhydrase: AJGP001_14280.
  L-Cystathionine <=> L-Homocysteine. L-Cystathionine + H2O <=> L-Homocysteine + Ammonia + Pyruvate (R01286, EC 4.4.1.13). Catalysed by cysteine-S-conjugate beta-lyase: AJGP001_12830; cysteine-S-conjugate beta-lyase: AJGP001_15210, AJGP001_16145.
  L-Homocysteine <=> L-Methionine. 5-Methyltetrahydrofolate + L-Homocysteine <=> Tetrahydrofolate + L-Methionine (R00946, EC 2.1.1.13). Catalysed by 5-methyltetrahydrofolate--homocysteine methyltransferase: AJGP001_03105; methionine synthase / methylenetetrahydrofolate reductase (NADH): AJGP001_03100.
  2-(2'-Methylthio)ethylmalic acid <=> 3-(2'-Methylthio)ethylmalic acid (R08620, EC 4.2.1.170). Catalysed by 3-isopropylmalate/(R)-2-methylmalate dehydratase large subunit: AJGP001_00655.
  2-Oxo-5-methylthiopentanoic acid <=> Homomethionine. 2-Oxo-5-methylthiopentanoic acid + L-Amino acid <=> Homomethionine + 2-Oxo acid (R08622, EC 2.6.1.-). Catalysed by branched-chain amino acid aminotransferase: AJGP001_00625, AJGP001_16905.
  D-Glycerate <=> 2-Phospho-D-glycerate. D-Glycerate + ATP <=> 2-Phospho-D-glycerate + ADP (R08572, EC 2.7.1.165). Catalysed by glycerate 2-kinase: AJGP001_03925.
  2-Phospho-D-glycerate <=> Phosphoenolpyruvate. 2-Phospho-D-glycerate <=> Phosphoenolpyruvate + H2O (R00658, EC 4.2.1.11). Catalysed by enolase 1/2/3: AJGP001_05635.
  2-Phospho-D-glycerate <=> 3-Phospho-D-glycerate (R01518, EC 5.4.2.11, 5.4.2.12). Catalysed by 2,3-bisphosphoglycerate-dependent phosphoglycerate mutase: AJGP001_15130; 2,3-bisphosphoglycerate-independent phosphoglycerate mutase: AJGP001_05630; 2,3-bisphosphoglycerate-dependent phosphoglycerate mutase: AJGP001_16740.
  Ammonia <=> L-Glutamine. L-Glutamine + H2O <=> L-Glutamate + Ammonia (R00256, EC 3.5.1.2, 6.3.5.5). Catalysed by glutaminase: AJGP001_14670; carbamoyl-phosphate synthase large subunit: AJGP001_00305, AJGP001_11610; carbamoyl-phosphate synthase small subunit: AJGP001_00310, AJGP001_11615; phosphoribosylformylglycinamidine synthase subunit PurQ / glutaminase: AJGP001_04625.
  L-Proline <=> (S)-1-Pyrroline-5-carboxylate. L-Proline + NAD+ <=> (S)-1-Pyrroline-5-carboxylate + NADH + H+ (R01248, EC 1.5.1.2). Catalysed by pyrroline-5-carboxylate reductase: AJGP001_08100.
  L-Proline <=> (S)-1-Pyrroline-5-carboxylate. L-Proline + NADP+ <=> (S)-1-Pyrroline-5-carboxylate + NADPH + H+ (R01251, EC 1.5.1.2). Catalysed by pyrroline-5-carboxylate reductase: AJGP001_08100.
  L-Proline <=> (S)-1-Pyrroline-5-carboxylate. L-Proline + Quinone <=> (S)-1-Pyrroline-5-carboxylate + Hydroquinone (R01253, EC 1.5.5.2). Catalysed by proline dehydrogenase: AJGP001_01685, AJGP001_08990.
  ATP + Glycerol <=> ADP + sn-Glycerol 3-phosphate (R00847, EC 2.7.1.30). Catalysed by glycerol kinase: AJGP001_13030.
  Links D-Glyceraldehyde and D-Glycerate. D-Glyceraldehyde + NAD+ + H2O <=> D-Glycerate + NADH + H+ (R01752, EC 1.2.1.3). Catalysed by aldehyde dehydrogenase (NAD+): AJGP001_04525, AJGP001_12240.
  CDP-diacylglycerol <=> Phosphatidylserine. CDP-diacylglycerol + L-Serine <=> CMP + Phosphatidylserine (R01800, EC 2.7.8.8). Catalysed by CDP-diacylglycerol---serine O-phosphatidyltransferase: AJGP001_07470.
  Phosphatidylserine <=> Phosphatidylethanolamine. Phosphatidylserine <=> Phosphatidylethanolamine + CO2 (R02055, EC 4.1.1.65). Catalysed by phosphatidylserine decarboxylase: AJGP001_07475.
  Phosphatidate <=> CDP-diacylglycerol. CTP + Phosphatidate <=> Diphosphate + CDP-diacylglycerol (R01799, EC 2.7.7.41). Catalysed by phosphatidate cytidylyltransferase: AJGP001_11290.
  Phosphatidate <=> 1-Acyl-sn-glycerol 3-phosphate. Phosphatidate + CoA <=> 1-Acyl-sn-glycerol 3-phosphate + Acyl-CoA (R02241, EC 2.3.1.51). Catalysed by 1-acyl-sn-glycerol-3-phosphate acyltransferase: AJGP001_09305, AJGP001_10430.
  1,2-Diacyl-sn-glycerol <=> Phosphatidate. ATP + 1,2-Diacyl-sn-glycerol <=> ADP + Phosphatidate (R02240, EC 2.7.1.107). Catalysed by diacylglycerol kinase (ATP): AJGP001_04720, AJGP001_06445.
  ADP <=> ATP. ATP + NDP <=> ADP + Nucleoside triphosphate (R00331, EC 2.7.4.6). Catalysed by nucleoside-diphosphate kinase: AJGP001_10365.
  L-Ornithine <=> L-Glutamate 5-semialdehyde. L-Ornithine + 2-Oxoglutarate <=> L-Glutamate 5-semialdehyde + L-Glutamate (R00667, EC 2.6.1.13). Catalysed by ornithine--oxo-acid transaminase: AJGP001_05955.
  L-Glutamate 5-semialdehyde <=> L-Glutamyl 5-phosphate. L-Glutamate 5-semialdehyde + Orthophosphate + NADP+ <=> L-Glutamyl 5-phosphate + NADPH + H+ (R03313, EC 1.2.1.41). Catalysed by glutamate-5-semialdehyde dehydrogenase: AJGP001_16885.
  S-Adenosylmethioninamine + Putrescine <=> Spermidine. S-Adenosylmethioninamine + Putrescine <=> 5'-Methylthioadenosine + Spermidine (R01920, EC 2.5.1.16). Catalysed by spermidine synthase: AJGP001_14165.
  sn-Glycerol 3-phosphate <=> Glycerone phosphate. sn-Glycerol 3-phosphate + NAD+ <=> Glycerone phosphate + NADH + H+ (R00842, EC 1.1.1.94). Catalysed by glycerol-3-phosphate dehydrogenase (NAD(P)+): AJGP001_10410.
  sn-Glycerol 3-phosphate <=> Glycerone phosphate. sn-Glycerol 3-phosphate + NADP+ <=> Glycerone phosphate + NADPH + H+ (R00844, EC 1.1.1.94). Catalysed by glycerol-3-phosphate dehydrogenase (NAD(P)+): AJGP001_10410.
  sn-Glycerol 3-phosphate <=> Glycerone phosphate. sn-Glycerol 3-phosphate + FAD <=> Glycerone phosphate + FADH2 (R00848, EC 1.1.5.3). Catalysed by glycerol-3-phosphate dehydrogenase: AJGP001_13025.
  sn-Glycerol 3-phosphate <=> 1-Acyl-sn-glycerol 3-phosphate. Acyl phosphate + sn-Glycerol 3-phosphate <=> 1-Acyl-sn-glycerol 3-phosphate + Orthophosphate (R12241, EC 2.3.1.275). Catalysed by acyl phosphate:glycerol-3-phosphate acyltransferase: AJGP001_08215, AJGP001_14360, AJGP001_14560.
  D-Ribulose 5-phosphate <=> D-Xylulose 5-phosphate (R01529, EC 5.1.3.1). Catalysed by ribulose-phosphate 3-epimerase: AJGP001_11490.
  2-Polyprenyl-6-methoxy-1,4-benzoquinone <=> 2-Polyprenyl-3-methyl-6-methoxy-1,4-benzoquinone. 2-Polyprenyl-6-methoxy-1,4-benzoquinone + S-Adenosyl-L-methionine <=> 2-Polyprenyl-3-methyl-6-methoxy-1,4-benzoquinone + S-Adenosyl-L-homocysteine (R08774). Catalysed by demethylmenaquinone methyltransferase / 2-methoxy-6-polyprenyl-1,4-benzoquinol methylase: AJGP001_10375.
  D-Fructose 6-phosphate <=> D-Fructose 1,6-bisphosphate. ATP + D-Fructose 6-phosphate <=> ADP + D-Fructose 1,6-bisphosphate (R00756, EC 2.7.1.11). Catalysed by 6-phosphofructokinase 1: AJGP001_06735.
  D-Fructose 1,6-bisphosphate <=> Glycerone phosphate + D-Glyceraldehyde 3-phosphate (R01068, EC 4.1.2.13). Catalysed by fructose-bisphosphate aldolase, class I: AJGP001_04180; fructose-bisphosphate aldolase, class II: AJGP001_14010.
  D-Glyceraldehyde 3-phosphate <=> Glycerone phosphate (R01015, EC 5.3.1.1). Catalysed by triosephosphate isomerase (TIM): AJGP001_05625.
  D-Glyceraldehyde 3-phosphate <=> 3-Phospho-D-glyceroyl phosphate. D-Glyceraldehyde 3-phosphate + Orthophosphate + NAD+ <=> 3-Phospho-D-glyceroyl phosphate + NADH + H+ (R01061, EC 1.2.1.12, 1.2.1.59). Catalysed by glyceraldehyde 3-phosphate dehydrogenase (phosphorylating): AJGP001_05615, AJGP001_09845; glyceraldehyde-3-phosphate dehydrogenase (NAD(P)+) (phosphorylating): AJGP001_06810.
  D-Glyceraldehyde 3-phosphate <=> 3-Phospho-D-glyceroyl phosphate. D-Glyceraldehyde 3-phosphate + Orthophosphate + NADP+ <=> 3-Phospho-D-glyceroyl phosphate + NADPH + H+ (R01063, EC 1.2.1.59). Catalysed by glyceraldehyde-3-phosphate dehydrogenase (NAD(P)+) (phosphorylating): AJGP001_06810.
  D-Glyceraldehyde 3-phosphate + D-Fructose 6-phosphate <=> D-Erythrose 4-phosphate + D-Xylulose 5-phosphate. D-Fructose 6-phosphate + D-Glyceraldehyde 3-phosphate <=> D-Erythrose 4-phosphate + D-Xylulose 5-phosphate (R01067, EC 2.2.1.1). Catalysed by transketolase: AJGP001_10620.
  D-Glyceraldehyde 3-phosphate + Sedoheptulose 7-phosphate <=> D-Xylulose 5-phosphate + D-Ribose 5-phosphate. Sedoheptulose 7-phosphate + D-Glyceraldehyde 3-phosphate <=> D-Ribose 5-phosphate + D-Xylulose 5-phosphate (R01641, EC 2.2.1.1). Catalysed by transketolase: AJGP001_10620.
  D-Ribose 5-phosphate <=> 5-Phospho-alpha-D-ribose 1-diphosphate. ATP + D-Ribose 5-phosphate <=> AMP + 5-Phospho-alpha-D-ribose 1-diphosphate (R01049, EC 2.7.6.1). Catalysed by ribose-phosphate pyrophosphokinase: AJGP001_00265, AJGP001_16160.
  D-Ribose 5-phosphate <=> D-Ribulose 5-phosphate (R01056, EC 5.3.1.6). Catalysed by ribose 5-phosphate isomerase B: AJGP001_13955.
  D-Glyceraldehyde 3-phosphate + Sedoheptulose 7-phosphate <=> D-Erythrose 4-phosphate + D-Fructose 6-phosphate. Sedoheptulose 7-phosphate + D-Glyceraldehyde 3-phosphate <=> D-Erythrose 4-phosphate + D-Fructose 6-phosphate (R08575, EC 2.2.1.2). Catalysed by transaldolase: AJGP001_14005.
  D-Fructose 6-phosphate <=> D-Fructose 1,6-bisphosphate. D-Fructose 1,6-bisphosphate + H2O <=> D-Fructose 6-phosphate + Orthophosphate (R00762, EC 3.1.3.11). Catalysed by fructose-1,6-bisphosphatase II: AJGP001_13995; fructose-1,6-bisphosphatase III: AJGP001_08245.
  L-2-Aminoadipate <=> 2-Oxoadipate. L-2-Aminoadipate + 2-Oxoglutarate <=> 2-Oxoadipate + L-Glutamate (R01939, EC 2.6.1.39). Catalysed by 2-aminoadipate transaminase: AJGP001_04170.
  2-Oxoadipate <=> Glutaryl-CoA. 2-Oxoadipate + CoA + NAD+ <=> Glutaryl-CoA + CO2 + NADH + H+ (R01933, EC 1.2.1.-). Catalysed by dihydrolipoyl dehydrogenase: AJGP001_08025, AJGP001_11970; 2-oxoglutarate dehydrogenase E2 component (dihydrolipoamide succinyltransferase): AJGP001_09225.
  Indole <=> L-Tryptophan. L-Serine + Indole <=> L-Tryptophan + H2O (R00674, EC 4.2.1.20). Catalysed by tryptophan synthase alpha chain: AJGP001_02400; tryptophan synthase beta chain: AJGP001_02395.
  S-Adenosyl-L-methionine <=> S-Adenosylmethioninamine. S-Adenosyl-L-methionine + H+ <=> S-Adenosylmethioninamine + CO2 (R00178, EC 4.1.1.50). Catalysed by S-adenosylmethionine decarboxylase: AJGP001_06815.
  2,3,4,5-Tetrahydrodipicolinate <=> N-Acetyl-L-2-amino-6-oxopimelate. 2,3,4,5-Tetrahydrodipicolinate + Acetyl-CoA + H2O <=> N-Acetyl-L-2-amino-6-oxopimelate + CoA (R04364, EC 2.3.1.89). Catalysed by tetrahydrodipicolinate N-acetyltransferase: AJGP001_12100.
  L-Arginine <=> Urea + L-Ornithine. L-Arginine + H2O <=> L-Ornithine + Urea (R00551, EC 3.5.3.1). Catalysed by arginase: AJGP001_00925.
  L-Arginine <=> Agmatine. L-Arginine <=> Agmatine + CO2 (R00566, EC 4.1.1.19). Catalysed by arginine decarboxylase: AJGP001_11960.
  Agmatine <=> Putrescine. Agmatine + H2O <=> Putrescine + Urea (R01157, EC 3.5.3.11). Catalysed by agmatinase: AJGP001_14160.
  Propanoyl-CoA <=> (S)-Methylmalonyl-CoA. ATP + Propanoyl-CoA + HCO3- <=> ADP + Orthophosphate + (S)-Methylmalonyl-CoA (R01859, EC 6.4.1.3). Catalysed by propionyl-CoA carboxylase beta subunit: AJGP001_08075.
  Prephenate <=> 3-(4-Hydroxyphenyl)pyruvate. Prephenate + NAD+ <=> 3-(4-Hydroxyphenyl)pyruvate + CO2 + NADH + H+ (R01728, EC 1.3.1.12). Catalysed by prephenate dehydrogenase: AJGP001_10345.
  Isocitrate <=> Oxalosuccinate. Isocitrate + NADP+ <=> Oxalosuccinate + NADPH + H+ (R01899, EC 1.1.1.42). Catalysed by isocitrate dehydrogenase: AJGP001_06755.
  Oxalosuccinate <=> 2-Oxoglutarate. Oxalosuccinate <=> 2-Oxoglutarate + CO2 (R00268, EC 1.1.1.42). Catalysed by isocitrate dehydrogenase: AJGP001_06755.
  (S)-Malate <=> Oxaloacetate. (S)-Malate + Quinone <=> Oxaloacetate + Hydroquinone (R00361, EC 1.1.5.4). Catalysed by malate dehydrogenase (quinone): AJGP001_16950.
  (S)-Malate <=> Fumarate. (S)-Malate <=> Fumarate + H2O (R01082, EC 4.2.1.2). Catalysed by fumarate hydratase subunit alpha: AJGP001_14960; fumarate hydratase subunit beta: AJGP001_14955; fumarate hydratase, class II: AJGP001_02165.
  D-Glucose 1-phosphate <=> alpha-D-Glucose 6-phosphate (R00959, EC 5.4.2.2). Catalysed by phosphoglucomutase: AJGP001_05200.
  alpha-D-Glucose 6-phosphate <=> beta-D-Glucose 6-phosphate (R02739, EC 5.3.1.9). Catalysed by glucose-6-phosphate isomerase: AJGP001_04475.
  D-Glucono-1,5-lactone 6-phosphate <=> 6-Phospho-D-gluconate. D-Glucono-1,5-lactone 6-phosphate + H2O <=> 6-Phospho-D-gluconate (R02035, EC 3.1.1.31). Catalysed by 6-phosphogluconolactonase: AJGP001_01705.
  6-Phospho-D-gluconate <=> D-Ribulose 5-phosphate. 6-Phospho-D-gluconate + NADP+ <=> D-Ribulose 5-phosphate + CO2 + NADPH + H+ (R01528, EC 1.1.1.44). Catalysed by 6-phosphogluconate dehydrogenase: AJGP001_16715.
  6-Phospho-D-gluconate <=> D-Ribulose 5-phosphate. 6-Phospho-D-gluconate + NAD+ <=> D-Ribulose 5-phosphate + CO2 + NADH + H+ (R10221, EC 1.1.1.343). Catalysed by 6-phosphogluconate dehydrogenase: AJGP001_16715.
  alpha-D-Glucose 6-phosphate <=> beta-D-Fructose 6-phosphate (R02740, EC 5.3.1.9). Catalysed by glucose-6-phosphate isomerase: AJGP001_04475.
  alpha-D-Glucose 6-phosphate <=> D-Fructose 6-phosphate (R13199, EC 5.3.1.9). Catalysed by glucose-6-phosphate isomerase: AJGP001_04475.
  D-Glucose 1-phosphate <=> D-Glucose 6-phosphate (R08639, EC 5.4.2.2). Catalysed by phosphoglucomutase: AJGP001_05200.
  D-Glucose 6-phosphate <=> D-Glucose. ATP + D-Glucose <=> ADP + D-Glucose 6-phosphate (R00299, EC 2.7.1.2). Catalysed by glucokinase: AJGP001_03315.
  D-Gluconic acid <=> 6-Phospho-D-gluconate. ATP + D-Gluconic acid <=> ADP + 6-Phospho-D-gluconate (R01737, EC 2.7.1.12). Catalysed by gluconokinase: AJGP001_16705.
  D-Glucose 6-phosphate <=> D-Fructose 6-phosphate (R00771, EC 5.3.1.9). Catalysed by glucose-6-phosphate isomerase: AJGP001_04475.
  1D-myo-Inositol 3-phosphate <=> myo-Inositol. 1D-myo-Inositol 3-phosphate + H2O <=> myo-Inositol + Orthophosphate (R01187, EC 3.1.3.25). Catalysed by myo-inositol-1(or 4)-monophosphatase: AJGP001_11935.
  Starch <=> D-Glucose 1-phosphate. Starch + Orthophosphate <=> Amylose + D-Glucose 1-phosphate (R02111, EC 2.4.1.1). Catalysed by glycogen phosphorylase: AJGP001_01740.
  Starch <=> Maltose + Dextrin. Starch <=> Dextrin + Maltose (R02112, EC 3.2.1.133). Catalysed by cyclomaltodextrinase / maltogenic alpha-amylase / neopullulanase: AJGP001_12490.
  Maltodextrin <=> Maltose. Maltodextrin + H2O <=> Maltose (R11262, EC 3.2.1.133). Catalysed by cyclomaltodextrinase / maltogenic alpha-amylase / neopullulanase: AJGP001_12490.
  L-Homoserine <=> O-Succinyl-L-homoserine. Succinyl-CoA + L-Homoserine <=> CoA + O-Succinyl-L-homoserine (R01777, EC 2.3.1.46). Catalysed by homoserine O-acetyltransferase/O-succinyltransferase: AJGP001_14550.
  O-Succinyl-L-homoserine <=> Succinate + L-Cystathionine. O-Succinyl-L-homoserine + L-Cysteine <=> L-Cystathionine + Succinate (R03260, EC 2.5.1.48). Catalysed by cystathionine gamma-synthase: AJGP001_12825.
  Succinate <=> Succinyl-CoA. ATP + Succinate + CoA <=> ADP + Orthophosphate + Succinyl-CoA (R00405, EC 6.2.1.5). Catalysed by succinyl-CoA synthetase alpha subunit: AJGP001_11355; succinyl-CoA synthetase beta subunit: AJGP001_11360.
  Succinate <=> Fumarate. Quinone + Succinate <=> Hydroquinone + Fumarate (R02164, EC 1.3.5.1). Catalysed by succinate dehydrogenase flavoprotein subunit: AJGP001_07010; succinate dehydrogenase iron-sulfur subunit: AJGP001_07015, AJGP001_09625; succinate dehydrogenase cytochrome b subunit: AJGP001_07005.
  Succinate <=> Succinyl-CoA. Succinyl-CoA + Acetate <=> Acetyl-CoA + Succinate (R10343, EC 2.8.3.18). Catalysed by succinyl-CoA:acetate CoA-transferase: AJGP001_15610, AJGP001_15620.
  L-Threonine <=> 2-Oxobutanoate. L-Threonine <=> 2-Oxobutanoate + Ammonia (R00996, EC 4.3.1.19). Catalysed by threonine dehydratase: AJGP001_01850, AJGP001_08235.
  Penicillin <=> 6-Aminopenicillanate. Penicillin + H2O <=> Carboxylate + 6-Aminopenicillanate (R02170, EC 3.5.1.11). Catalysed by penicillin G amidase: AJGP001_02455.
  Fe-coproporphyrin III <=> Coproporphyrin III. Fe-coproporphyrin III + 2 H+ <=> Coproporphyrin III + Fe2+ (R11329, EC 4.99.1.9). Catalysed by protoporphyrin/coproporphyrin ferrochelatase: AJGP001_05380.
  Aminofructose 6-phosphate <=> Iminoerythrose 4-phosphate. Aminofructose 6-phosphate + D-Ribose 5-phosphate <=> Iminoerythrose 4-phosphate + Sedoheptulose 7-phosphate (R06590, EC 2.2.1.1). Catalysed by transketolase: AJGP001_10620.
  4,4'-Diaponeurosporene <=> 4,4'-Diaponeurosporenic acid. 4,4'-Diaponeurosporene + 3 Reduced acceptor + 3 Oxygen <=> 4,4'-Diaponeurosporenic acid + 3 Acceptor + 4 H2O (R07654). Catalysed by diapolycopene oxygenase: AJGP001_03885, AJGP001_15430.
  4,4'-Diaponeurosporene <=> 4,4'-Diapolycopene. 4,4'-Diaponeurosporene + FAD <=> 4,4'-Diapolycopene + FADH2 (R09746, EC 1.3.8.2). Catalysed by 4,4'-diapophytoene desaturase: AJGP001_15445.
  4,4'-Diapolycopene <=> 4,4'-Diapolycopenedial. 4,4'-Diapolycopene + 4 Reduced acceptor + 4 Oxygen <=> 4,4'-Diapolycopenedial + 4 Acceptor + 6 H2O (R09671, EC 1.14.99.44). Catalysed by diapolycopene oxygenase: AJGP001_03885, AJGP001_15430.
  AMP <=> ADP. ATP + AMP <=> 2 ADP (R00127, EC 2.7.4.3). Catalysed by adenylate kinase: AJGP001_00780.
  IMP <=> 1-(5'-Phosphoribosyl)-5-formamido-4-imidazolecarboxamide. IMP + H2O <=> 1-(5'-Phosphoribosyl)-5-formamido-4-imidazolecarboxamide (R01127, EC 3.5.4.10). Catalysed by phosphoribosylaminoimidazolecarboxamide formyltransferase / IMP cyclohydrolase: AJGP001_04650.
  IMP <=> Xanthosine 5'-phosphate. IMP + NAD+ + H2O <=> Xanthosine 5'-phosphate + NADH + H+ (R01130, EC 1.1.1.205). Catalysed by IMP dehydrogenase: AJGP001_00055.
  Xanthosine 5'-phosphate <=> Xanthine. Xanthosine 5'-phosphate + Diphosphate <=> Xanthine + 5-Phospho-alpha-D-ribose 1-diphosphate (R02142, EC 2.4.2.22, 2.4.2.8). Catalysed by hypoxanthine phosphoribosyltransferase: AJGP001_00335; xanthine phosphoribosyltransferase: AJGP001_01660.
  Xanthosine 5'-phosphate <=> Xanthosine. Xanthosine 5'-phosphate + H2O <=> Xanthosine + Orthophosphate (R02719, EC 3.1.3.5). Catalysed by 5'-nucleotidase: AJGP001_05790.
  Xanthosine <=> Xanthine. Xanthosine + Orthophosphate <=> Xanthine + alpha-D-Ribose 1-phosphate (R02297, EC 2.4.2.1). Catalysed by purine-nucleoside phosphorylase: AJGP001_09270, AJGP001_09610.
  L-Asparagine <=> L-Aspartate. L-Asparagine + H2O <=> L-Aspartate + Ammonia (R00485, EC 3.5.1.1). Catalysed by L-asparaginase: AJGP001_10445.
  Ethanol <=> Acetaldehyde. Ethanol + NAD+ <=> Acetaldehyde + NADH + H+ (R00754, EC 1.1.1.1). Catalysed by S-(hydroxymethyl)glutathione dehydrogenase / alcohol dehydrogenase: AJGP001_09570, AJGP001_14435.
  5-Phosphoribosylamine <=> 5-Phospho-alpha-D-ribose 1-diphosphate. 5-Phosphoribosylamine + Diphosphate + L-Glutamate <=> L-Glutamine + 5-Phospho-alpha-D-ribose 1-diphosphate + H2O (R01072, EC 2.4.2.14). Catalysed by amidophosphoribosyltransferase: AJGP001_04635.
  L-Leucine <=> 4-Methyl-2-oxopentanoate. L-Leucine + H2O + NAD+ <=> 4-Methyl-2-oxopentanoate + Ammonia + NADH + H+ (R01088, EC 1.4.1.9). Catalysed by leucine dehydrogenase: AJGP001_08015.
  L-Leucine <=> 4-Methyl-2-oxopentanoate. L-Leucine + 2-Oxoglutarate <=> 4-Methyl-2-oxopentanoate + L-Glutamate (R01090, EC 2.6.1.42). Catalysed by branched-chain amino acid aminotransferase: AJGP001_00625, AJGP001_16905.
  Butanoyl-CoA <=> Crotonoyl-CoA. Butanoyl-CoA + FAD <=> FADH2 + Crotonoyl-CoA (R01175, EC 1.3.8.1, 1.3.8.7). Catalysed by butyryl-CoA dehydrogenase: AJGP001_14050; acyl-CoA dehydrogenase: AJGP001_02375, AJGP001_14855, AJGP001_14885, AJGP001_14915.
  alpha-D-Glucose <=> beta-D-Glucose (R01602, EC 5.1.3.3). Catalysed by aldose 1-epimerase: AJGP001_03470.
  beta-D-Glucose <=> beta-D-Glucose 6-phosphate. ATP + beta-D-Glucose <=> ADP + beta-D-Glucose 6-phosphate (R01600, EC 2.7.1.2). Catalysed by glucokinase: AJGP001_03315.
  Apo-[acyl-carrier protein] <=> Acyl-carrier protein. CoA + Apo-[acyl-carrier protein] <=> Adenosine 3',5'-bisphosphate + Acyl-carrier protein (R01625, EC 2.7.8.7). Catalysed by holo-[acyl-carrier protein] synthase: AJGP001_02680.
  alpha-D-Glucose <=> alpha-D-Glucose 6-phosphate. ATP + alpha-D-Glucose <=> ADP + alpha-D-Glucose 6-phosphate (R01786, EC 2.7.1.2). Catalysed by glucokinase: AJGP001_03315.
  N6-Acetyl-LL-2,6-diaminoheptanedioate <=> LL-2,6-Diaminoheptanedioate. N6-Acetyl-LL-2,6-diaminoheptanedioate + H2O <=> Acetate + LL-2,6-Diaminoheptanedioate (R02733, EC 3.5.1.47). Catalysed by N-acetyldiaminopimelate deacetylase: AJGP001_12095.
  (S)-3-Hydroxybutanoyl-CoA <=> Crotonoyl-CoA. (S)-3-Hydroxybutanoyl-CoA <=> Crotonoyl-CoA + H2O (R03026, EC 4.2.1.150). Catalysed by short-chain-enoyl-CoA hydratase: AJGP001_05435, AJGP001_14860, AJGP001_14975.
  (S)-2-Methylbutanoyl-CoA <=> 2-Methylbut-2-enoyl-CoA. (S)-2-Methylbutanoyl-CoA + Acceptor <=> 2-Methylbut-2-enoyl-CoA + Reduced acceptor (R03172, EC 1.3.8.1, 1.3.8.7). Catalysed by butyryl-CoA dehydrogenase: AJGP001_14050; acyl-CoA dehydrogenase: AJGP001_02375, AJGP001_14855, AJGP001_14885, AJGP001_14915.
  Links (S)-2-Methylbutanoyl-CoA and CoA. (S)-2-Methylbutanoyl-CoA + Enzyme N6-(dihydrolipoyl)lysine <=> CoA + [Dihydrolipoyllysine-residue (2-methylpropanoyl)transferase] S-(2-methylbutanoyl)dihydrolipoyllysine (R03174, EC 2.3.1.168). Catalysed by 2-oxoisovalerate dehydrogenase E2 component (dihydrolipoyl transacylase): AJGP001_08040.
  5-Phosphoribosylamine <=> 5'-Phosphoribosylglycinamide. ATP + 5-Phosphoribosylamine + Glycine <=> ADP + Orthophosphate + 5'-Phosphoribosylglycinamide (R04144, EC 6.3.4.13). Catalysed by phosphoribosylamine---glycine ligase: AJGP001_04655.
  5'-Phosphoribosylglycinamide <=> 5'-Phosphoribosyl-N-formylglycinamide. 10-Formyltetrahydrofolate + 5'-Phosphoribosylglycinamide <=> Tetrahydrofolate + 5'-Phosphoribosyl-N-formylglycinamide (R04325, EC 2.1.2.2). Catalysed by phosphoribosylglycinamide formyltransferase 1: AJGP001_04645.
  5'-Phosphoribosyl-N-formylglycinamide <=> 2-(Formamido)-N1-(5'-phosphoribosyl)acetamidine. ATP + 5'-Phosphoribosyl-N-formylglycinamide + L-Glutamine + H2O <=> ADP + Orthophosphate + 2-(Formamido)-N1-(5'-phosphoribosyl)acetamidine + L-Glutamate (R04463, EC 6.3.5.3). Catalysed by phosphoribosylformylglycinamidine synthase subunit PurS: AJGP001_04620; phosphoribosylformylglycinamidine synthase subunit PurQ / glutaminase: AJGP001_04625; phosphoribosylformylglycinamidine synthase subunit PurL: AJGP001_04630.
  2-(Formamido)-N1-(5'-phosphoribosyl)acetamidine <=> Aminoimidazole ribotide. ATP + 2-(Formamido)-N1-(5'-phosphoribosyl)acetamidine <=> ADP + Orthophosphate + Aminoimidazole ribotide (R04208, EC 6.3.3.1). Catalysed by phosphoribosylformylglycinamidine cyclo-ligase: AJGP001_04640.
  Aminoimidazole ribotide <=> 5-Carboxyamino-1-(5-phospho-D-ribosyl)imidazole. ATP + Aminoimidazole ribotide + HCO3- <=> ADP + Orthophosphate + 5-Carboxyamino-1-(5-phospho-D-ribosyl)imidazole (R07404, EC 6.3.4.18). Catalysed by 5-(carboxyamino)imidazole ribonucleotide synthase: AJGP001_04605.
  5-Carboxyamino-1-(5-phospho-D-ribosyl)imidazole <=> 1-(5-Phospho-D-ribosyl)-5-amino-4-imidazolecarboxylate (R07405, EC 5.4.99.18). Catalysed by 5-(carboxyamino)imidazole ribonucleotide mutase: AJGP001_04600.
  1-(5-Phospho-D-ribosyl)-5-amino-4-imidazolecarboxylate <=> 1-(5'-Phosphoribosyl)-5-amino-4-(N-succinocarboxamide)-imidazole. ATP + 1-(5-Phospho-D-ribosyl)-5-amino-4-imidazolecarboxylate + L-Aspartate <=> ADP + Orthophosphate + 1-(5'-Phosphoribosyl)-5-amino-4-(N-succinocarboxamide)-imidazole (R04591, EC 6.3.2.6). Catalysed by phosphoribosylaminoimidazole-succinocarboxamide synthase: AJGP001_04615.
  1-(5'-Phosphoribosyl)-5-amino-4-(N-succinocarboxamide)-imidazole <=> 1-(5'-Phosphoribosyl)-5-amino-4-imidazolecarboxamide. 1-(5'-Phosphoribosyl)-5-amino-4-(N-succinocarboxamide)-imidazole <=> Fumarate + 1-(5'-Phosphoribosyl)-5-amino-4-imidazolecarboxamide (R04559, EC 4.3.2.2). Catalysed by adenylosuccinate lyase: AJGP001_04610.
  1-(5'-Phosphoribosyl)-5-amino-4-imidazolecarboxamide <=> 1-(5'-Phosphoribosyl)-5-formamido-4-imidazolecarboxamide. 10-Formyltetrahydrofolate + 1-(5'-Phosphoribosyl)-5-amino-4-imidazolecarboxamide <=> Tetrahydrofolate + 1-(5'-Phosphoribosyl)-5-formamido-4-imidazolecarboxamide (R04560, EC 2.1.2.3). Catalysed by phosphoribosylaminoimidazolecarboxamide formyltransferase / IMP cyclohydrolase: AJGP001_04650.
  N6-Acetyl-LL-2,6-diaminoheptanedioate <=> N-Acetyl-L-2-amino-6-oxopimelate. N6-Acetyl-LL-2,6-diaminoheptanedioate + 2-Oxoglutarate <=> N-Acetyl-L-2-amino-6-oxopimelate + L-Glutamate (R04467, EC 2.6.1.-). Catalysed by aminotransferase: AJGP001_12765.
  2-Octaprenyl-6-methoxy-1,4-benzoquinone <=> 2-Octaprenyl-3-methyl-6-methoxy-1,4-benzoquinone. 2-Octaprenyl-6-methoxy-1,4-benzoquinone + S-Adenosyl-L-methionine <=> 2-Octaprenyl-3-methyl-6-methoxy-1,4-benzoquinone + S-Adenosyl-L-homocysteine (R04990). Catalysed by demethylmenaquinone methyltransferase / 2-methoxy-6-polyprenyl-1,4-benzoquinol methylase: AJGP001_10375.
  UDP-glucose <=> D-Glucose 1-phosphate. UTP + D-Glucose 1-phosphate <=> Diphosphate + UDP-glucose (R00289, EC 2.7.7.9). Catalysed by UTP--glucose-1-phosphate uridylyltransferase: AJGP001_13085, AJGP001_13210, AJGP001_13685.
  D-Fructose <=> D-Fructose 6-phosphate. ATP + D-Fructose <=> ADP + D-Fructose 6-phosphate (R00760, EC 2.7.1.4). Catalysed by fructokinase: AJGP001_15275.
  Sucrose <=> D-Fructose. Sucrose + H2O <=> D-Fructose + D-Glucose (R00801, EC 3.2.1.20). Catalysed by alpha-glucosidase: AJGP001_03340, AJGP001_04150, AJGP001_04485.
  (S)-3-Methyl-2-oxopentanoic acid + Enzyme N6-(lipoyl)lysine <=> [Dihydrolipoyllysine-residue (2-methylpropanoyl)transferase] S-(2-methylbutanoyl)dihydrolipoyllysine + CO2 (R04225, EC 1.2.4.4). Catalysed by 2-oxoisovalerate dehydrogenase E1 component subunit alpha: AJGP001_08030; 2-oxoisovalerate dehydrogenase E1 component subunit beta: AJGP001_08035.
  Enzyme N6-(dihydrolipoyl)lysine + NAD+ <=> Enzyme N6-(lipoyl)lysine + NADH + H+ (R07618, EC 1.8.1.4). Catalysed by dihydrolipoyl dehydrogenase: AJGP001_08025, AJGP001_11970.

## Other genes on the map
  AJGP001_14895: nitric oxide synthase [K00491; EC 1.14.14.47]
  AJGP001_11445: phosphate acyltransferase [K03621; EC 2.3.1.274]

## Modules complete in this genome
  Valine/isoleucine biosynthesis, pyruvate => valine / 2-oxobutanoate => isoleucine (M00019)
  Cysteine biosynthesis, serine => cysteine (M00021)
  Shikimate pathway, phosphoenolpyruvate + erythrose-4P => chorismate (M00022)
  Tryptophan biosynthesis, chorismate => tryptophan (M00023)
  Riboflavin biosynthesis, plants and bacteria, GTP => riboflavin/FMN/FAD (M00125)
  C10-C20 isoprenoid biosynthesis, bacteria (M00364)
  Histidine biosynthesis, PRPP => histidine (M00026)
  Glyoxylate cycle (M00012)
  Menaquinone biosynthesis, chorismate (+ polyprenyl-PP) => menaquinol (M00116)
  Pantothenate biosynthesis, valine/L-aspartate => pantothenate (M00119)
  Threonine biosynthesis, aspartate => homoserine => threonine (M00018)
  C5 isoprenoid biosynthesis, non-mevalonate pathway (M00096)
  Leucine biosynthesis, 2-oxoisovalerate => 2-oxoisocaproate (M00432)

## Related pathways
  Glycolysis / Gluconeogenesis; Citrate cycle (TCA cycle); Pentose phosphate pathway; Ascorbate and aldarate metabolism; Steroid biosynthesis; Ubiquinone and other terpenoid-quinone biosynthesis; Arginine biosynthesis; Purine metabolism; Alanine, aspartate and glutamate metabolism; Glycine, serine and threonine metabolism; Monobactam biosynthesis; Cysteine and methionine metabolism; Valine, leucine and isoleucine degradation; Valine, leucine and isoleucine biosynthesis; Lysine biosynthesis; Carbapenem biosynthesis; Histidine metabolism; Tryptophan metabolism; Phenylalanine, tyrosine and tryptophan biosynthesis; Novobiocin biosynthesis; Phenazine biosynthesis; Phosphonate and phosphinate metabolism; Cyanoamino acid metabolism; Starch and sucrose metabolism; Streptomycin biosynthesis; Polyketide sugar unit biosynthesis; Acarbose and validamycin biosynthesis; Glycerophospholipid metabolism; alpha-Linolenic acid metabolism; Glyoxylate and dicarboxylate metabolism; Butanoate metabolism; Riboflavin metabolism; Pantothenate and CoA biosynthesis; Porphyrin metabolism; Terpenoid backbone biosynthesis; Carotenoid biosynthesis; Sesquiterpenoid and triterpenoid biosynthesis; Biosynthesis of various plant secondary metabolites
